One subsystem of agita_genomic (mishakula-group/Dechloromonas_agitata_GSM), a genome-scale metabolic model of an organism or community that the file does not name: 14 reactions and 4 genes.

- S-Adenosyl-L-methionine-c0 + 3-Hexaprenyl-4,5-dihydroxybenzoate-c0 <=> H+-c0 + S-Adenosyl-homocysteine-c0 + 3-Hexaprenyl-4-hydroxy-5-methoxybenzoate-c0 in the cytosol. S-adenosyl-L-methionine:3-hexaprenyl-4,5-dihydroxylate O-methyltransferase (EC 2.1.1.114), encoded by NZ_KI912532_1_3338624_3339340.
- S-Adenosyl-L-methionine-c0 + 3-Demethylubiquinone-9 <=> S-Adenosyl-homocysteine-c0 + Ubiquinone-9 in the cytosol. S-adenosyl-L-methionine:2-nonaprenyl-3-methyl-5-hydroxy-6-methoxy-1,4-benzoquinone 3-O-methyltransferase (EC 2.1.1.64), encoded by NZ_KI912532_1_3338645_3339340.
- S-Adenosyl-L-methionine-c0 + 2-Octaprenyl-3-methyl-5-hydroxy-6-methoxy-1,4-benzoquinol-c0 <=> H+-c0 + S-Adenosyl-homocysteine-c0 + Ubiquinol-8-c0 in the cytosol. 5-demethylubiquinone-8 methyltransferase (EC 2.1.1.64), encoded by NZ_KI912532_1_3338645_3339340.
- S-Adenosyl-L-methionine-c0 + 2-Octaprenyl-3-methyl-5-hydroxy-6-methoxy-1,4-benzoquinone <=> H+-c0 + S-Adenosyl-homocysteine-c0 + Ubiquinone-8-c0 in the cytosol. 3-demethylubiquinone-9 3-o-methyltransferase (EC 2.1.1.64), encoded by NZ_KI912532_1_3338645_3339340.
- S-Adenosyl-L-methionine-c0 + 2-Hexaprenyl-3-methyl-5-hydroxy-6-methoxy-1,4-benzoquinone <=> S-Adenosyl-homocysteine-c0 + Ubiquinone-6-c0 in the cytosol. S-adenosyl-L-methionine:2-hexaprenyl-3-methyl-5-hydroxy-6-methoxy-1,4-benzoquinone 3-O-methyltransferase (EC 2.1.1.114), encoded by NZ_KI912532_1_3338624_3339340.
- S-Adenosyl-L-methionine-c0 + 3-Polyprenyl-4,5-dihydroxybenzoate <=> H+-c0 + S-Adenosyl-homocysteine-c0 + 3-Polyprenyl-4-hydroxy-5-methoxybenzoate in the cytosol. S-adenosyl-L-methionine:3-Polyprenyl-4,5-dihydroxylate5-O-methyltransferase (EC 2.1.1.114), encoded by NZ_KI912532_1_3338624_3339340.
- S-Adenosyl-L-methionine-c0 + 2-Polyprenyl-3-methyl-5-hydroxy-6-methoxy-1,4-benzoquinone <=> H+-c0 + S-Adenosyl-homocysteine-c0 + Q in the cytosol. R08781 (EC 2.1.1.64), encoded by NZ_KI912532_1_3338645_3339340.
- S-Adenosyl-L-methionine-c0 + 2-Hexaprenyl-6-methoxy-1,4-benzoquinone => H+-c0 + S-Adenosyl-homocysteine-c0 + 2-Hexaprenyl-3-methyl-6-methoxy-1,4-benzoquinone in the cytosol. rxn03391 (EC 2.1.1.201), encoded by NZ_KI912532_1_1001375_1002097.
- S-Adenosyl-L-methionine-c0 + 2-Octaprenyl-6-methoxy-1,4-benzoquinone-c0 => H+-c0 + S-Adenosyl-homocysteine-c0 + 2-Octaprenyl-3-methyl-6-methoxy-1,4-benzoquinone-c0 in the cytosol. URFGTT (EC 2.1.1.201), encoded by NZ_KI912532_1_1001375_1002097.
- 4-Hydroxybenzoate-c0 + all-trans-Hexaprenyl diphosphate-c0 => PPi-c0 + H+-c0 + 3-Hexaprenyl-4-hydroxybenzoate-c0 in the cytosol. R05616 (EC 2.5.1.39), encoded by NZ_KI912532_1_480852_480013.
- 4-Hydroxybenzoate-c0 + Solanesyl diphosphate => PPi-c0 + H+-c0 + Nonaprenyl-4-hydroxybenzoate in the cytosol. solanesyl-diphosphate:4-hydroxybenzoate nonaprenyltransferase (EC 2.5.1.39), encoded by NZ_KI912532_1_480852_480013.
- S-Adenosyl-L-methionine-c0 + 2-Octaprenyl-6-methoxy-1,4-benzoquinol-c0 => H+-c0 + S-Adenosyl-homocysteine-c0 + 2-Octaprenyl3-methyl-6-methoxy- 1,4-benzoquinol-c0 in the cytosol. 2-Octaprenyl-6-methoxy-benzoquinol methylase (EC 2.1.1.201), encoded by NZ_KI912532_1_1001375_1002097.
- Farnesyldiphosphate-c0 + 7 Isopentenyldiphosphate-c0 => 7 PPi-c0 + 7 H+-c0 + all trans Decaprenyl diphosphate-c0 in the cytosol. (2E,6E)-farnesyl-diphosphate:isopentenyl-diphosphate farnesyltranstransferase (adding 7 isopentenyl units) (EC 2.5.1.91), no gene assigned.
- S-Adenosyl-L-methionine-c0 + 2-Polyprenyl-6-methoxy-1,4-benzoquinone => H+-c0 + S-Adenosyl-homocysteine-c0 + 2-Polyprenyl-3-methyl-6-methoxy-1,4-benzoquinone in the cytosol. R08774 (EC 2.1.1.201), encoded by NZ_KI912532_1_1001375_1002097.

Genes: NZ_KI912532_1_3338624_3339340, NZ_KI912532_1_1001375_1002097, NZ_KI912532_1_480852_480013, NZ_KI912532_1_3338645_3339340

Subsystem: ubiquinol-10 biosynthesis (eukaryotic)